One subsystem of AGORA2 Enterococcus faecium HM1073, a genome-scale metabolic model of Enterococcus faecium HM1073, version 2.01: 8 reactions and 8 genes.

1. aspartate-semialdehyde dehydrogenase, EC 1.2.1.11
   L-Aspartate 4-semialdehyde + NADP+ + phosphate <-> 4-Phospho-L-aspartate + H+ + NADPH  (cytosol)
   Genes: 1157486.3.2925_2.peg

2. aspartate kinase, EC 2.7.2.4
   L-aspartate + ATP <-> 4-Phospho-L-aspartate + ADP  (cytosol)
   Genes: 1157486.3.2924.peg

3. glycine cleavage complex, EC 2.1.2.10
   S-Aminomethyldihydrolipoylprotein + 5,6,7,8-Tetrahydrofolate -> Dihydrolipolprotein + 5,10-Methylenetetrahydrofolate + Ammonium  (cytosol)
   Genes: unknown gene and SSI_RS17895

4. glycine-cleavage complex, EC 1.8.1.4
   Dihydrolipolprotein + NAD+ -> H+ + Lipoylprotein + NADH  (cytosol)
   Genes: (SSI_RS17895 and unknown genes and SSI_RS17895 and unknown gene)

5. Glycine Hydroxymethyltransferase, Reversible, EC 2.1.2.1
   L-serine + 5,6,7,8-Tetrahydrofolate <-> Glycine + H2O + 5,10-Methylenetetrahydrofolate  (cytosol)
   Genes: 1157486.3.964.peg

6. glycine C-acetyltransferase, EC 2.3.1.29
   Acetyl-CoA + Glycine <-> L-2-amino-3-oxobutanoic acid + CoA  (cytosol)
   Genes: 1157486.3.1849_4.peg

7. 3-Phospho-D-glycerateNAD+ 2-oxidoreductase, EC 1.1.1.95
   3-Phospho-D-glycerate + NAD+ <-> 3-phosphonatooxypyruvate(3-) + H+ + NADH  (cytosol)
   Genes: 1157486.3.1341.peg or 1157486.3.923.peg

8. L-threonine dehydrogenase, EC 1.1.1.103
   NAD+ + L-threonine -> L-2-amino-3-oxobutanoic acid + H+ + NADH  (cytosol)
   Genes: 1157486.3.1850.peg

Subsystem: Glycine, serine, alanine, and threonine metabolism